One subsystem of Gut microbiome atlas model msp_0540, a genome-scale metabolic model of [Clostridium] sp. CAG:448 (metagenomic species pangenome msp_0540): 21 reactions.
The model file names no subsystems; reactions are grouped by the subsystem or pathway that their identifiers have in BiGG, VMH, KEGG or MetaCyc, so a group may be only a fragment of its pathway.

1. L-Arginine carboxy-lyase, EC 4.1.1.19
   L-Arginine + H+ -> CO2 + Agmatine  (cytosol)

2. Agmatine iminohydrolase, EC 3.5.3.12
   H2O + Agmatine -> NH3 + N-Carbamoylputrescine  (cytosol)

3. L-Proline:NAD+ 5-oxidoreductase, EC 1.5.1.2
   NAD + L-Proline <-> NADH + H+ + 1-Pyrroline-5-carboxylate  (cytosol)

4. L-Proline:NADP+ 5-oxidoreductase, EC 1.5.1.2
   NADP + L-Proline <-> NADPH + H+ + 1-Pyrroline-5-carboxylate  (cytosol)

5. N2-Acetyl-L-ornithine:2-oxoglutarate aminotransferase, EC 2.6.1.11
   2-Oxoglutarate + N-Acetylornithine <-> L-Glutamate + 2-Acetamido-5-oxopentanoate  (cytosol)

6. ATP:L-glutamate 5-phosphotransferase, EC 2.7.2.11
   ATP + L-Glutamate + H+ <-> ADP + L-Glutamyl 5-phosphate  (cytosol)

7. L-Glutamate-5-semialdehyde:NADP+ 5-oxidoreductase (phosphorylationg), EC 1.2.1.41
   NADP + Phosphate + L-Glutamate5-semialdehyde <-> NADPH + L-Glutamyl 5-phosphate  (cytosol)

8. Acetyl-CoA:L-glutamate N-acetyltransferase, EC 2.3.1.1
   Acetyl-CoA + L-Glutamate -> CoA + H+ + N-Acetyl-L-glutamate  (cytosol)

9. N2-Acetyl-L-ornithine:L-glutamate N-acetyltransferase, EC 2.3.1.35
   L-Glutamate + N-Acetylornithine <-> Ornithine + N-Acetyl-L-glutamate  (cytosol)

10. L-Ornithine carboxy-lyase, EC 4.1.1.17
   Ornithine + H+ -> CO2 + Putrescine  (cytosol)

11. Acetyl-CoA:alkane-alpha,omega-diamine N-acetyltransferase, EC 2.3.1.57
   Acetyl-CoA + Putrescine -> CoA + H+ + N-Acetylputrescine  (cytosol)

12. putrescine:2-oxoglutarate aminotransferase, EC 2.6.1.29, 2.6.1.82
   2-Oxoglutarate + Putrescine <-> L-Glutamate + 4-Aminobutanal  (cytosol)

13. 4-aminobutanal:NAD+ 1-oxidoreductase, EC 1.2.1.19, 1.2.1.3
   H2O + NAD + 4-Aminobutanal -> NADH + 2 H+ + GABA  (cytosol)

14. Carbamoyl-phosphate:L-ornithine carbamoyltransferase, EC 2.1.3.3
   Ornithine + Carbamoylphosphate -> Phosphate + 2 H+ + Citrulline  (cytosol)

15. L-Arginine,NADPH:oxygen oxidoreductase (nitric-oxide-forming), EC 1.14.13.39
   3 NADPH + 4 O2 + 2 L-Arginine + 3 H+ <-> 4 H2O + 3 NADP + 2 Citrulline + 2 NO  (cytosol)

16. ATP:N-acetyl-L-glutamate 5-phosphotransferase, EC 2.7.2.8
   ATP + H+ + N-Acetyl-L-glutamate <-> ADP + n-acetylglutamyl-phosphate  (cytosol)

17. N-Acetyl-L-glutamate-5-semialdehyde:NADP+ 5-oxidoreductase, EC 1.2.1.38
   NADP + Phosphate + 2-Acetamido-5-oxopentanoate <-> NADPH + n-acetylglutamyl-phosphate  (cytosol)

18. 4-Guanidinobutanamide amidohydrolase, EC 3.5.1.4
   H2O + 4-Guanidinobutanamide -> NH3 + 4-Guanidinobutanoate  (cytosol)

19. trans-4-Hydroxy-L-proline:NAD+ 5-oxidoreductase, EC 1.5.1.2, 1.5.1.12
   NAD + trans-4-Hydroxy-L-proline <-> NADH + H+ + 3-Hydroxy-L-1-pyrroline-5-carboxylate  (cytosol)

20. trans-4-Hydroxy-L-proline:NADP+ 5-oxidoreductase, EC 1.5.1.2, 1.5.1.12
   NADP + trans-4-Hydroxy-L-proline <-> NADPH + H+ + 3-Hydroxy-L-1-pyrroline-5-carboxylate  (cytosol)

21. D-Aspartate:2-oxoglutarate aminotransferase, EC 2.6.1.21
   D-Aspartate + 4-Hydroxy-2-oxoglutarate <-> Oxaloacetate + 4-Hydroxy-L-glutamate  (cytosol)

Subsystem: Arginine and proline metabolism